Organism: Rattus norvegicus
Category: Metabolic

Summary:
A triglyceride (TG, triacylglycerol, TAG, or triacylglyceride) is an ester derived from glycerol and three fatty acids. Triglycerides are the main constituents of body fat in humans and other animals, as well as vegetable fat. They are also present in the blood to enable the bidirectional transference of adipose fat and blood glucose from the liver, and are a major component of human skin oils (Wikipedia). De novo biosynthesis of triglycerides is also known as the phosphatidic acid pathway, and it is mainly associated with the liver and adipose tissue. All membrane-localized enzymes are coloured dark green in the image. First, dihydroxyacetone phosphate (or glycerone phosphate) from glycolysis is used by the cytosolic enzyme glycerol-3-phosphate dehydrogenase [NAD(+)] to synthesize sn-glycerol 3-phosphate. Second, the mitochondrial outer membrane enzyme glycerol-3-phosphate acyltransferase esterifies an acyl-group to the sn-1 position of sn-glycerol 3-phosphate to form 1-acyl-sn-glycerol 3-phosphate (lysophosphatidic acid or LPA). The next three steps are localized to the endoplasmic reticulum membrane. The enzyme 1-acyl-sn-glycerol-3-phosphate acyltransferase converts LPA into phosphatidic acid (1,2-diacyl-sn-glycerol 3-phosphate) by esterifying an acyl-group to the sn-2 position of the glycerol backbone. Next, magnesium-dependent phosphatidate phosphatase catalyzes the conversion of phosphatidic acid into diacylglycerol. Last, the enzyme diacylglycerol O-acyltransferase synthesizes triacylglycerol from diacylglycerol and a fatty acyl-CoA.

Proteins:
Glycerol-3-phosphate dehydrogenase [NAD(+)] (Gpd1l, D3ZAP9); Glycerol-3-phosphate acyltransferase 2, mitochondrial (Gpat2, D3ZI76); 1-acylglycerol-3-phosphate O-acyltransferase 1; Lipin 2; Diacylglycerol O-acyltransferase 1 (Dgat1, Q9ERM3)

Metabolites:
Coenzyme A; DG(16:0/18:3(6Z,9Z,12Z)/0:0); Dihydroxyacetone phosphate; Docosahexaenoyl-CoA; Glycerol 3-phosphate; Hydrogen Ion; LPA(16:0/0:0); NAD; NADH; PA(16:0/18:3(6Z,9Z,12Z)); Palmityl-CoA; Phosphate; TG(16:0/18:3(6Z,9Z,12Z)/22:6(4Z,7Z,10Z,13Z,16Z,19Z)); Water; gamma-Linolenoyl-CoA

Reactions:
1. NADH + Dihydroxyacetone phosphate + Hydrogen Ion => NAD + Glycerol 3-phosphate; catalysed by Glycerol-3-phosphate dehydrogenase [NAD(+)], cytoplasmic (Gpd1l)
2. Palmityl-CoA + Glycerol 3-phosphate => Coenzyme A + LPA(16:0/0:0); catalysed by Glycerol-3-phosphate acyltransferase 2, mitochondrial (Gpat2)
3. Transport: LPA(16:0/0:0) [Mitochondrial Outer Membrane] => LPA(16:0/0:0) [Endoplasmic Reticulum Membrane]
4. LPA(16:0/0:0) + gamma-Linolenoyl-CoA => Coenzyme A + PA(16:0/18:3(6Z,9Z,12Z)); catalysed by 1-acylglycerol-3-phosphate O-acyltransferase 1
5. PA(16:0/18:3(6Z,9Z,12Z)) + Water => DG(16:0/18:3(6Z,9Z,12Z)/0:0) + Phosphate; catalysed by Lipin 2
6. Docosahexaenoyl-CoA + DG(16:0/18:3(6Z,9Z,12Z)/0:0) => Coenzyme A + TG(16:0/18:3(6Z,9Z,12Z)/22:6(4Z,7Z,10Z,13Z,16Z,19Z)); catalysed by Diacylglycerol O-acyltransferase (Dgat1)

Linked pathways:
Glycolysis via Dihydroxyacetone phosphate

Pathway: De Novo Triacylglycerol Biosynthesis TG(16:0/18:3(6Z,9Z,12Z)/22:6(4Z,7Z,10Z,13Z,16Z,19Z)) (SMP0089292, PW090312)